One subsystem of KBase model GCF_000757825.1, a genome-scale metabolic model of Cedecea neteri: 32 reactions and 35 genes.
The model file names no subsystems; reactions are grouped by the subsystem or pathway that their identifiers have in BiGG, VMH, KEGG or MetaCyc, so a group may be only a fragment of its pathway.

1. Spermidine acetyltransferase (N8), EC 2.3.1.57
   Acetyl-CoA + Spermidine → CoA + H+ + N8-Acetylspermidine  (cytosol)
   Genes: JT31_RS01655

2. gamma-glutamyl-gamma aminobutyric acid dehydrogenase, EC 1.2.1.-
   H2O + NADP + gamma-glutamyl-gamma-butyraldehyde → NADPH + 2 H+ + gamma-Glutamyl-GABA  (cytosol)
   Genes: JT31_RS20350
   KEGG R07418

3. L-Arginine iminohydrolase, EC 3.5.3.6
   H2O + L-Arginine → NH3 + Citrulline  (cytosol)
   Genes: JT31_RS14800
   KEGG R00552

4. N2-Acetyl-L-ornithine:2-oxoglutarate aminotransferase, EC 2.6.1.11
   2-Oxoglutarate + N-Acetylornithine ⇌ L-Glutamate + 2-Acetamido-5-oxopentanoate  (cytosol)
   Genes: JT31_RS13800
   KEGG R02283

5. N2-succinyl-L-ornithine:2-oxoglutarate 5-aminotransferase, EC 2.6.1.13, 2.6.1.81
   2-Oxoglutarate + N2-Succinyl-L-ornithine ⇌ L-Glutamate + N-Succinyl-L-glutamate 5-semialdehyde  (cytosol)
   Genes: JT31_RS03590
   KEGG R04217

6. ATP:L-glutamate 5-phosphotransferase, EC 2.7.2.11
   ATP + L-Glutamate ⇌ ADP + L-Glutamyl 5-phosphate  (cytosol)
   Genes: JT31_RS07865
   KEGG R00239

7. L-glutamate-5-semialdehyde:NADP+ 5-oxidoreductase (phosphorylating), EC 1.2.1.41
   NADPH + H+ + L-Glutamyl 5-phosphate → NADP + Phosphate + L-Glutamate5-semialdehyde  (cytosol)
   Genes: JT31_RS07860
   KEGG R03313

8. L-glutamate 5-semialdehyde dehydratase (spontaneous)
   L-Glutamate5-semialdehyde → H2O + H+ + 1-Pyrroline-5-carboxylate  (cytosol)
   KEGG R03314

9. Proline dehydrogenase, EC 1.5.99.8
   FAD + L-Proline ⇌ FADH2 + 1-Pyrroline-5-carboxylate  (cytosol)
   Genes: JT31_RS04560

10. L-Proline:NADP+ 5-oxidoreductase, EC 1.5.1.2
   NADP + L-Proline ⇌ NADPH + 2 H+ + 1-Pyrroline-5-carboxylate  (cytosol)
   Genes: JT31_RS07500
   KEGG R01251

11. L-Proline:NAD+ 5-oxidoreductase, EC 1.5.1.2
   NAD + L-Proline ⇌ NADH + 2 H+ + 1-Pyrroline-5-carboxylate  (cytosol)
   Genes: JT31_RS07500
   KEGG R01248

12. L-Glutamate 5-semialdehyde:NAD+ oxidoreductase, EC 1.2.1.88, 1.5.1.12
   H2O + NAD + L-Glutamate5-semialdehyde → NADH + L-Glutamate + 2 H+  (cytosol)
   Genes: JT31_RS04560
   KEGG R00245

13. Acetyl-CoA:L-glutamate N-acetyltransferase, EC 2.3.1.1
   Acetyl-CoA + L-Glutamate → CoA + H+ + N-Acetyl-L-glutamate  (cytosol)
   Genes: JT31_RS16100
   KEGG R00259

14. ATP:N-acetyl-L-glutamate 5-phosphotransferase, EC 2.7.2.8
   ATP + N-Acetyl-L-glutamate ⇌ ADP + n-acetylglutamyl-phosphate  (cytosol)
   Genes: JT31_RS11610
   KEGG R02649

15. N-acetyl-L-glutamate-5-semialdehyde:NADP+ 5-oxidoreductase (phosphrylating), EC 1.2.1.38
   NADPH + H+ + n-acetylglutamyl-phosphate → NADP + Phosphate + 2-Acetamido-5-oxopentanoate  (cytosol)
   Genes: JT31_RS11615
   KEGG R03443

16. putrescine:2-oxoglutarate aminotransferase, EC 2.6.1.29, 2.6.1.82
   2-Oxoglutarate + Putrescine ⇌ L-Glutamate + 4-Aminobutanal  (cytosol)
   Genes: JT31_RS09495
   KEGG R01155

17. N-succinyl-L-glutamate amidohydrolase, EC 3.5.1.96
   H2O + N-Succinyl-L-glutamate ⇌ L-Glutamate + Succinate  (cytosol)
   Genes: JT31_RS03570
   KEGG R00411

18. 4-Aminobutyraldehyde:NAD+ oxidoreductase, EC 1.2.1.3
   H2O + NADP + 4-Aminobutanal → NADPH + 2 H+ + GABA  (cytosol)
   Genes: JT31_RS15615 and JT31_RS01600
   KEGG R01986

19. 4-aminobutanal:NAD+ 1-oxidoreductase, EC 1.2.1.-, 1.2.1.19, 1.2.1.3
   H2O + NAD + 4-Aminobutanal → NADH + 2 H+ + GABA  (cytosol)
   Genes: (JT31_RS15615 and JT31_RS01600) or (JT31_RS00695 and JT31_RS18495)
   KEGG R02549

20. N-succinyl-L-glutamate 5-semialdehyde:NAD+ oxidoreductase, EC 1.2.1.-, 1.2.1.71
   H2O + NAD + N-Succinyl-L-glutamate 5-semialdehyde → NADH + 2 H+ + N-Succinyl-L-glutamate  (cytosol)
   Genes: JT31_RS03580
   KEGG R05049

21. L-arginine carboxy-lyase (agmatine-forming), EC 4.1.1.19
   L-Arginine + H+ → CO2 + Agmatine  (cytosol)
   Genes: JT31_RS15540
   KEGG R00566

22. Agmatine amidinohydrolase, EC 3.5.3.11
   H2O + Agmatine → Urea + Putrescine  (cytosol)
   Genes: JT31_RS15545
   KEGG R01157

23. Agmatine iminohydrolase, EC 3.5.3.12
   H2O + Agmatine → NH3 + N-Carbamoylputrescine  (cytosol)
   Genes: JT31_RS12805
   KEGG R01416

24. succinyl-CoA:L-arginine N2-succinyltransferase, EC 2.3.1.109
   L-Arginine + Succinyl-CoA → CoA + H+ + N2-Succinyl-L-arginine  (cytosol)
   Genes: JT31_RS03585
   KEGG R00832

25. N2-succinyl-L-arginine iminohydrolase (decarboxylating), EC 2.6.1.69, 3.5.3.23
   2 H2O + 2 H+ + N2-Succinyl-L-arginine → CO2 + 2 NH3 + N2-Succinyl-L-ornithine  (cytosol)
   Genes: JT31_RS03575
   KEGG R04189

26. N2-Acetyl-L-ornithine amidohydrolase, EC 3.5.1.14, 3.5.1.16
   H2O + N-Acetylornithine ⇌ Acetate + Ornithine  (cytosol)
   Genes: JT31_RS20575 and JT31_RS11620
   KEGG R00669

27. L-ornithine carboxy-lyase (putrescine-forming), EC 4.1.1.17
   Ornithine + H+ → CO2 + Putrescine  (cytosol)
   Genes: JT31_RS15430 and JT31_RS06135
   KEGG R00670

28. L-ornithine ammonia-lyase (cyclizing; L-proline-forming), EC 4.3.1.12
   Ornithine → NH3 + L-Proline  (cytosol)
   Genes: JT31_RS00735
   KEGG R00671

29. Carbamoyl-phosphate:L-ornithine carbamoyltransferase, EC 2.1.3.3
   Ornithine + Carbamoylphosphate → Phosphate + H+ + Citrulline  (cytosol)
   Genes: JT31_RS14790 and JT31_RS14805
   KEGG R01398

30. trans-4-Hydroxy-L-proline:(acceptor) oxidoreductase, EC 1.5.-.-
   FAD + trans-4-Hydroxy-L-proline ⇌ FADH2 + 3-Hydroxy-L-1-pyrroline-5-carboxylate  (cytosol)
   Genes: JT31_RS04560
   KEGG R03295

31. rxn05126, EC 1.2.1.-
   H2O + NAD + gamma-glutamyl-gamma-butyraldehyde → NADH + 2 H+ + gamma-Glutamyl-GABA  (cytosol)
   Genes: JT31_RS20350
   KEGG R07417

32. Urea-1-carboxylate amidohydrolase, EC 3.5.1.54
   H2O + 3 H+ + Allophanate → 2 CO2 + 2 NH3  (cytosol)
   Genes: JT31_RS01450 or (JT31_RS06070 and JT31_RS18465 and JT31_RS06075)
   KEGG R00005

Genes: JT31_RS03590, JT31_RS07865, JT31_RS16100, JT31_RS15430, JT31_RS06135, JT31_RS01655, JT31_RS20350, JT31_RS14800, JT31_RS00735, JT31_RS04560, JT31_RS13800, JT31_RS09495, JT31_RS15540, JT31_RS03585, JT31_RS11610, JT31_RS07500, JT31_RS03580, JT31_RS20575, JT31_RS11620, JT31_RS15545, JT31_RS03570, JT31_RS15615, JT31_RS01600, JT31_RS00695, JT31_RS18495, JT31_RS03575, JT31_RS07860, JT31_RS11615, JT31_RS01450, JT31_RS06070, JT31_RS18465, JT31_RS06075, JT31_RS12805, JT31_RS14790, JT31_RS14805

Subsystem: Arginine and proline metabolism